Cell Envelope Biosynthesis in Escherichia coli str. K-12 substr. MG1655
Subsystem of Escherichia coli str. K-12 substr. MG1655 (cnapy-org/metabolic-pathway-maps), a genome-scale metabolic model of Escherichia coli str. K-12 substr. MG1655. It holds 81 reactions and 64 genes.

- 2 D-Alanine + ATP <-> ADP + D-Alanyl-D-alanine + H+ + Phosphate in the cytosol. D-alanine-D-alanine ligase (reversible) (EC 6.3.2.4), encoded by ddlA [b0381] or ddlB [b0092].
- D-Alanyl-D-alanine + ATP + UDP-N-acetylmuramoyl-L-alanyl-D-gamma-glutamyl-meso-2,6-diaminopimelate -> ADP + H+ + Phosphate + UDP-N-acetylmuramoyl-L-alanyl-D-glutamyl-meso-2,6-diaminopimeloyl-D-alanyl-D-alanine in the cytosol. UDP-N-acetylmuramoyl-L-alanyl-D-glutamyl-meso-2,6-diaminopimeloyl-D-alanyl-D-alanine synthetase (EC 6.3.2.10), encoded by murF [b0086].
- Undecaprenyl phosphate + UDP-N-acetylmuramoyl-L-alanyl-D-glutamyl-meso-2,6-diaminopimeloyl-D-alanyl-D-alanine -> Undecaprenyl-diphospho-N-acetylmuramoyl-L-alanyl-D-glutamyl-meso-2,6-diaminopimeloyl-D-alanyl-D-alanine + UMP in the cytosol. Phospho-N-acetylmuramoyl-pentapeptide-transferase (meso-2,6-diaminopimelate) (EC 2.7.8.13), encoded by mraY [b0087].
- UDP-N-acetyl-D-glucosamine + Undecaprenyl-diphospho-N-acetylmuramoyl-L-alanyl-D-glutamyl-meso-2,6-diaminopimeloyl-D-alanyl-D-alanine -> H+ + Undecaprenyl-diphospho-N-acetylmuramoyl-(N-acetylglucosamine)-L-ala-D-glu-meso-2,6-diaminopimeloyl-D-ala-D-ala + UDP in the cytosol. UDP-N-acetylglucosamine-N-acetylmuramyl-(pentapeptide)pyrophosphoryl-undecaprenol N-acetylglucosamine transferase (EC 2.4.1.227), encoded by murG [b0090].
- Undecaprenyl-diphospho-N-acetylmuramoyl-(N-acetylglucosamine)-L-ala-D-glu-meso-2,6-diaminopimeloyl-D-ala-D-ala -> H+ + Peptidoglycan subunit of Escherichia coli + Undecaprenyl diphosphate in the cytosol. Peptidoglycan subunit synthesis, no gene assigned.
- H2O + Undecaprenyl diphosphate -> H+ + Phosphate + Undecaprenyl phosphate in the cytosol. Undecaprenyl-diphosphatase, no gene assigned.
- UDP-N-acetyl-D-glucosamine + Undecaprenyl phosphate -> UMP + Undecaprenyl diphospho N-acetyl-glucosamine in the cytosol. UDP-N-acetylglucosamine:undecaprenylphosphate N-acetylglucosamine -1-phosphate transferase, encoded by wecA [b3784].
- UDP-N-acetyl-D-mannosaminouronate + Undecaprenyl diphospho N-acetyl-glucosamine -> H+ + UDP + Undecaprenyl-diphospho-N-acetylglucosamine-N-acetylmannosaminuronate in the cytosol. UDP-N-acetyl-D-mannosaminuronic acid transferase (EC 2.4.1.180), encoded by rffM [b3794].
- DTDP-4-acetamido-4,6-dideoxy-D-galactose + Undecaprenyl-diphospho-N-acetylglucosamine-N-acetylmannosaminuronate -> DTDP + H+ + Undecaprenyl-diphospho N-acetylglucosamine-N-acetylmannosaminuronate-N-acetamido-4,6-dideoxy-D-galactose in the cytosol. DTDP-N-4-acetamido-4,6-dideoxy-D-galactose transferase (EC 2.4.1.325), encoded by wzyE [b3793].
- Undecaprenyl-diphospho N-acetylglucosamine-N-acetylmannosaminuronate-N-acetamido-4,6-dideoxy-D-galactose -> Enterobacterial common antigen polysaccharide Ecoli + H+ + Undecaprenyl diphosphate in the cytosol. ECA polymerization Ecoli, no gene assigned.
- Acetyl-CoA + D-Glucosamine 1-phosphate -> N-Acetyl-D-glucosamine 1-phosphate + CoA + H+ in the cytosol. Glucosamine-1-phosphate N-acetyltransferase (EC 2.3.1.157, 2.3.1.4), encoded by glmU [b3730].
- N-Acetyl-D-glucosamine 1-phosphate + H+ + UTP -> Diphosphate + UDP-N-acetyl-D-glucosamine in the cytosol. UDP-N-acetylglucosamine diphosphorylase (EC 2.7.7.23), encoded by glmU [b3730].
- UDP-N-acetyl-D-glucosamine -> UDP-N-acetyl-D-mannosamine in the cytosol. UDP-N-acetylglucosamine 2-epimerase (EC 5.1.3.14), encoded by wecB [b3786].
- H2O + 2 NAD+ + UDP-N-acetyl-D-mannosamine -> 3 H+ + 2 NADH + UDP-N-acetyl-D-mannosaminouronate in the cytosol. UDP-N-acetyl-D-mannosamine oxidoreductase (EC 1.1.1.336), encoded by wecC [b3787].
- (R)-3-Hydroxytetradecanoyl-[acyl-carrier protein] + UDP-N-acetyl-D-glucosamine <-> Acyl carrier protein + UDP-3-O-(3-hydroxytetradecanoyl)-N-acetylglucosamine in the cytosol. UDP-N-acetylglucosamine acyltransferase (EC 2.3.1.129), encoded by lpxA [b0181].
- Acyl carrier protein + ATP + Tetradecanoate (n-C14:0) -> AMP + Myristoyl-ACP (n-C14:0ACP) + Diphosphate in the cytosol. Acyl-[acyl-carrier-protein] synthetase (n-C14:0) (EC 6.2.1.20), encoded by aas [b2836].
- KDO(2)-lipid IV(A) with laurate + Myristoyl-ACP (n-C14:0ACP) -> Acyl carrier protein + KDO(2)-lipid (A) in the cytosol. Endotoxin Synthesis (myristoyl transferase) (EC 2.3.1.243), encoded by lpxM [b1855].
- Acyl carrier protein + ATP + Tetradecenoate (n-C14:1) -> AMP + Diphosphate + Cis-tetradec-7-enoyl-[acyl-carrier protein] (n-C14:1) in the cytosol. Acyl-[acyl-carrier-protein] synthetase (n-C14:1) (EC 6.2.1.20), encoded by aas [b2836].
- Acyl carrier protein + ATP + Hexadecanoate (n-C16:0) -> AMP + Palmitoyl-ACP (n-C16:0ACP) + Diphosphate in the cytosol. Acyl-[acyl-carrier-protein] synthetase (n-C16:0) (EC 6.2.1.20), encoded by aas [b2836].
- Acyl carrier protein + ATP + Hexadecenoate (n-C16:1) -> AMP + Cis-hexadec-9-enoyl-[acyl-carrier protein] (n-C16:1) + Diphosphate in the cytosol. Acyl-[acyl-carrier-protein] synthetase (n-C16:1), encoded by aas [b2836].
- Cis-hexadec-9-enoyl-[acyl-carrier protein] (n-C16:1) + KDO(2)-lipid IV(A) -> Acyl carrier protein + KDO(2)-lipid IV(A) with palmitoleoyl in the cytosol. Endotoxin Synthesis (palmitoleoyl ACP), encoded by lpxP [b2378].
- Acyl carrier protein + ATP + Octadecenoate (n-C18:1) -> AMP + Cis-octadec-11-enoyl-[acyl-carrier protein] (n-C18:1) + Diphosphate in the cytosol. Acyl-[acyl-carrier-protein] synthetase (n-C18:1), encoded by aas [b2836].
- KDO(2)-lipid IV(A) with palmitoleoyl + Myristoyl-ACP (n-C14:0ACP) -> Acyl carrier protein + Cold adapted KDO(2)-lipid (A) in the cytosol. Endotoxin Synthesis (myristoyl transferase), encoded by lpxM [b1855].
- 3 ADP-L-glycero-D-manno-heptose + 2 CDPethanolamine + 3 CMP-3-deoxy-D-manno-octulosonate + KDO(2)-lipid (A) + 2 UDPglucose -> 3 ADP + 2 CDP + 3 CMP + 10 H+ + Lipopolysaccharide Ecoli + 2 UDP in the cytosol. Lipopolysaccharide synthesis Ecoli, encoded by waaJ [b3626] and waaG [b3631] and waaC [b3621] and waaF [b3620] and waaO [b3627] and waaL [b3622].
- H2O + UDP-3-O-(3-hydroxytetradecanoyl)-N-acetylglucosamine -> Acetate + UDP-3-O-(3-hydroxytetradecanoyl)-D-glucosamine in the cytosol. UDP-3-O-acetylglucosamine deacetylase (EC 3.5.1.108), encoded by lpxC [b0096].
- (R)-3-Hydroxytetradecanoyl-[acyl-carrier protein] + UDP-3-O-(3-hydroxytetradecanoyl)-D-glucosamine -> Acyl carrier protein + H+ + UDP-2,3-bis(3-hydroxytetradecanoyl)glucosamine in the cytosol. UDP-3-O-(3-hydroxymyristoyl)glucosamine acyltransferase (EC 2.3.1.191), encoded by lpxD [b0179].
- 2,3-Bis(3-hydroxytetradecanoyl)-beta-D-glucosaminyl 1-phosphate + UDP-2,3-bis(3-hydroxytetradecanoyl)glucosamine -> H+ + Lipid A Disaccharide + UDP in the cytosol. Lipid A disaccaride synthase (EC 2.4.1.182), encoded by lpxB [b0182].
- ATP + Lipid A Disaccharide -> ADP + H+ + 2,3,2'3'-Tetrakis(beta-hydroxymyristoyl)-D-glucosaminyl-1,6-beta-D-glucosamine 1,4'-bisphosphate in the cytosol. Tetraacyldisaccharide 4'kinase (EC 2.7.1.130), encoded by lpxK [b0915].
- CMP-3-deoxy-D-manno-octulosonate + 2,3,2'3'-Tetrakis(beta-hydroxymyristoyl)-D-glucosaminyl-1,6-beta-D-glucosamine 1,4'-bisphosphate -> CMP + H+ + KDO-lipid IV(A) in the cytosol. 3-deoxy-D-manno-octulosonic acid transferase (EC 2.4.99.12), encoded by waaA [b3633].
- CMP-3-deoxy-D-manno-octulosonate + KDO-lipid IV(A) -> CMP + H+ + KDO(2)-lipid IV(A) in the cytosol. 3-deoxy-D-manno-octulosonic acid transferase (EC 2.4.99.13), encoded by waaA [b3633].
- Dodecanoyl-ACP (n-C12:0ACP) + KDO(2)-lipid IV(A) -> Acyl carrier protein + KDO(2)-lipid IV(A) with laurate in the cytosol. Endotoxin Synthesis (lauroyl transferase) (EC 2.3.1.241), encoded by lpxL [b1054].
- H2O + UDP-2,3-bis(3-hydroxytetradecanoyl)glucosamine -> 2 H+ + 2,3-Bis(3-hydroxytetradecanoyl)-beta-D-glucosaminyl 1-phosphate + UMP in the cytosol. UDP-sugar hydrolase (EC 3.6.1.54), encoded by ushA [b0480].
- Phosphoenolpyruvate + UDP-N-acetyl-D-glucosamine -> Phosphate + UDP-N-acetyl-3-O-(1-carboxyvinyl)-D-glucosamine in the cytosol. UDP-N-acetylglucosamine 1-carboxyvinyltransferase (EC 2.5.1.7), encoded by murA [b3189].
- H+ + NADPH + UDP-N-acetyl-3-O-(1-carboxyvinyl)-D-glucosamine -> NADP+ + UDP-N-acetylmuramate in the cytosol. UDP-N-acetylenolpyruvoylglucosamine reductase (EC 1.3.1.98), encoded by murB [b3972].
- L-Alanine + ATP + UDP-N-acetylmuramate -> ADP + H+ + Phosphate + UDP-N-acetylmuramoyl-L-alanine in the cytosol. UDP-N-acetylmuramoyl-L-alanine synthetase (EC 6.3.2.8), encoded by murC [b0091].
- ATP + D-Glutamate + UDP-N-acetylmuramoyl-L-alanine -> ADP + H+ + Phosphate + UDP-N-acetylmuramoyl-L-alanyl-D-glutamate in the cytosol. UDP-N-acetylmuramoyl-L-alanyl-D-glutamate synthetase (EC 6.3.2.9), encoded by murD [b0088].
- Meso-2,6-Diaminoheptanedioate + ATP + UDP-N-acetylmuramoyl-L-alanyl-D-glutamate -> ADP + H+ + Phosphate + UDP-N-acetylmuramoyl-L-alanyl-D-gamma-glutamyl-meso-2,6-diaminopimelate in the cytosol. UDP-N-acetylmuramoyl-L-alanyl-D-glutamyl-meso-2,6-diaminopimelate synthetase (EC 6.3.2.13), encoded by murE [b0085].
- DTTP + D-Glucose 1-phosphate + H+ -> DTDPglucose + Diphosphate in the cytosol. Glucose-1-phosphate thymidylyltransferase (EC 2.7.7.24), encoded by rfbA [b2039] or rffH [b3789].
- DTDPglucose -> DTDP-4-dehydro-6-deoxy-D-glucose + H2O in the cytosol. DTDPglucose 4,6-dehydratase (EC 4.2.1.46), encoded by rfbB [b2041] or rffG [b3788].
- DTDP-4-dehydro-6-deoxy-D-glucose + L-Glutamate -> 2-Oxoglutarate + DTDP-4-amino-4,6-dideoxy-D-galactose in the cytosol. DTDP-4-amino-4,6-dideoxy-D-glucose transaminase (EC 2.6.1.59), encoded by wecE [b3791].
- Acetyl-CoA + DTDP-4-amino-4,6-dideoxy-D-galactose -> CoA + DTDP-4-acetamido-4,6-dideoxy-D-galactose + H+ in the cytosol. DTDP-4-amino-4,6-dideoxy-D-glucose acetyltransferase (EC 2.3.1.210), encoded by rffC [b3790].
- DTDP-4-dehydro-6-deoxy-D-glucose -> DTDP-4-dehydro-6-deoxy-L-mannose in the cytosol. DTDP-4-dehydrorhamnose 3,5-epimerase (EC 5.1.3.13), encoded by rfbC [b2038].
- DTDP-4-dehydro-6-deoxy-L-mannose + H+ + NADPH -> DTDP-L-rhamnose + NADP+ in the cytosol. DTDP-4-dehydrorhamnose reductase (EC 1.1.1.133), encoded by rfbD [b2040].
- D-Glucose 1-phosphate + H+ + UTP <-> Diphosphate + UDPglucose in the cytosol. UTP-glucose-1-phosphate uridylyltransferase (irreversible) (EC 2.7.7.64, 2.7.7.9), encoded by galU [b1236].
- H2O + 2 NAD+ + UDPglucose -> 3 H+ + 2 NADH + UDP-D-glucuronate in the cytosol. UDPglucose 6-dehydrogenase (EC 1.1.1.22), encoded by ugd [b2028].
- D-Glucose 1-phosphate + H+ + UTP -> Diphosphate + UDPglucose in the cytosol. UTP-glucose-1-phosphate uridylyltransferase (irreversible) (EC 2.7.7.64, 2.7.7.9), encoded by galU [b1236] or galF [b2042].
- D-Fructose 6-phosphate + L-Glutamine -> D-Glucosamine 6-phosphate + L-Glutamate in the cytosol. Glutamine-fructose-6-phosphate transaminase (EC 2.6.1.16), encoded by glmS [b3729].
- D-Glucosamine 1-phosphate <-> D-Glucosamine 6-phosphate in the cytosol. Phosphoglucosamine mutase (EC 5.4.2.10), encoded by glmM [b3176].
- D-Glutamate <-> L-Glutamate in the cytosol. Glutamate racemase (EC 5.1.1.3), encoded by murI [b3967].
- Glycerophosphoserine + H2O -> Glycerol 3-phosphate + H+ + L-Serine in the cytosol. Glycerophosphodiester phosphodiesterase (Glycerophosphoserine) (EC 3.1.4.46), encoded by glpQ [b2239].
- Sn-Glycero-3-phospho-1-inositol + H2O -> Glycerol 3-phosphate + H+ + Myo-Inositol in the cytosol. Glycerophosphodiester phosphodiesterase (Glycerophosphoinositol) (EC 3.1.4.44), encoded by glpQ [b2239].
- D-Arabinose 5-phosphate + H2O + Phosphoenolpyruvate -> 3-Deoxy-D-manno-octulosonate 8-phosphate + Phosphate in the cytosol. 3-deoxy -D-manno-octulosonic -acid 8-phosphate synthase (EC 2.5.1.55), encoded by kdsA [b1215].
- H2O + 3-Deoxy-D-manno-octulosonate 8-phosphate -> 3-Deoxy-D-manno-2-octulosonate + Phosphate in the cytosol. 3-deoxy-manno-octulosonate-8-phosphatase (EC 3.1.3.45), no gene assigned.
- CTP + 3-Deoxy-D-manno-2-octulosonate -> CMP-3-deoxy-D-manno-octulosonate + Diphosphate in the cytosol. 3-deoxy-manno-octulosonate cytidylyltransferase (EC 2.7.7.38), encoded by kdsB [b0918].
- GDP + H+ + D-Mannose 1-phosphate -> GDP-D-mannose + Phosphate in the cytosol. Mannose-1-phosphate guanylyltransferase (GDP) (EC 2.7.7.22), encoded by cpsB [b2049].
- GDP-D-mannose -> GDP-4-dehydro-6-deoxy-D-mannose + H2O in the cytosol. GDP-D-mannose dehydratase (EC 4.2.1.47), encoded by gmd [b2053].
- GDP-4-dehydro-6-deoxy-D-mannose -> GDP-4-oxo-L-fucose in the cytosol. GDP-4-dehydro-6-deoxy-D-mannose epimerase (EC 5), encoded by fcl [b2052].
- GDP-4-oxo-L-fucose + H+ + NADPH -> GDP-L-fucose + NADP+ in the cytosol. GDP-4-oxo-L-fucose reductase (EC 1.1.1.271), encoded by fcl [b2052].
- H2O + 1D-myo-Inositol 1-phosphate -> Myo-Inositol + Phosphate in the cytosol. Myo-inositol 1-phosphatase (EC 3.1.3.25), encoded by suhB [b2533].
- CMP + H+ + 0.02 Phosphatidylethanolamine (ecoli) <-> 0.02 1,2-Diacylglycerol (E.coli) + CDPethanolamine in the cytosol. Ethanolamine phosphotransferase (EC 2.7.8.1), no gene assigned.
- 0.02 1,2-Diacylglycerol (E.coli) + ATP -> ADP + H+ + 0.02 Phosphatidate Ecoli in the cytosol. Diacylglycerol kinase, encoded by dgkA [b4042].
- H2O + 0.02 Phosphatidate Ecoli -> 0.02 1,2-Diacylglycerol (E.coli) + Phosphate in the cytosol. Phosphatidate phosphatase, no gene assigned.
- H2O + 0.02 Phosphatidylglycerol (Ecoli) -> 0.02 Acyl glycerophosphoglycerol Ecoli + H+ + 0.36 Hexadecanoate (n-C16:0) + 0.07 Hexadecenoate (n-C16:1) + 0.5 Octadecenoate (n-C18:1) + 0.02 Tetradecanoate (n-C14:0) + 0.05 Tetradecenoate (n-C14:1) in the cytosol. Phospholipase A phosphatidylglycerol, encoded by pldA [b3821].
- 0.02 Acyl glycerophosphoglycerol Ecoli + H2O -> Glycerophosphoglycerol + H+ + 0.36 Hexadecanoate (n-C16:0) + 0.07 Hexadecenoate (n-C16:1) + 0.5 Octadecenoate (n-C18:1) + 0.02 Tetradecanoate (n-C14:0) + 0.05 Tetradecenoate (n-C14:1) in the cytosol. Lysophospholipase L acyl glycerophosphoglycerol, encoded by pldB [b3825].
- Glycerophosphoglycerol + H2O -> Glycerol 3-phosphate + Glycerol + H+ in the cytosol. Glycerophosphodiester phosphodiesterase (Glycerophosphoglycerol) (EC 3.1.4.46), encoded by glpQ [b2239].
- 0.02 Acyl glycerophosphoglycerol Ecoli + 0.02 Phosphatidylglycerol (Ecoli) -> 0.02 Acyl phosphatidylglycerol Ecoli + Glycerophosphoglycerol in the cytosol. Lysophospholipase L acyl transfer to phosphatidylglycerol, encoded by pldB [b3825].
- H2O + 0.02 Phosphatidylethanolamine (ecoli) -> 0.02 Acyl glycerophosphoethanolamine Ecoli + H+ + 0.36 Hexadecanoate (n-C16:0) + 0.07 Hexadecenoate (n-C16:1) + 0.5 Octadecenoate (n-C18:1) + 0.02 Tetradecanoate (n-C14:0) + 0.05 Tetradecenoate (n-C14:1) in the cytosol. Phosphlipase A phosphatidylethanolamine, encoded by pldA [b3821].
- 0.02 Acyl glycerophosphoethanolamine Ecoli + H2O -> Sn-Glycero-3-phosphoethanolamine + H+ + 0.36 Hexadecanoate (n-C16:0) + 0.07 Hexadecenoate (n-C16:1) + 0.5 Octadecenoate (n-C18:1) + 0.02 Tetradecanoate (n-C14:0) + 0.05 Tetradecenoate (n-C14:1) in the cytosol. Lysophospholipase L acyl glycerophosphoethanolamine, encoded by pldB [b3825].
- Sn-Glycero-3-phosphoethanolamine + H2O -> Ethanolamine + Glycerol 3-phosphate + H+ in the cytosol. Glycerophosphodiester phosphodiesterase (Glycerophosphoethanolamine) (EC 3.1.4.2, 3.1.4.46), encoded by glpQ [b2239].
- Ethanolamine -> Acetaldehyde + Ammonium in the cytosol. Ethanolamine ammonia-lyase (EC 4.3.1.7), encoded by eutC [b2440] and eutB [b2441].
- 0.02 Acyl glycerophosphoethanolamine Ecoli + 0.02 Phosphatidylglycerol (Ecoli) -> 0.02 Acyl phosphatidylglycerol Ecoli + Sn-Glycero-3-phosphoethanolamine in the cytosol. Lysophospholipase L acyl transfer to phosphatidylglycerol, encoded by pldB [b3825].
- H2O + 0.02 Phosphatidylcholine Ecoli -> 0.02 Acyl glycerophosphocholine + H+ + 0.36 Hexadecanoate (n-C16:0) + 0.07 Hexadecenoate (n-C16:1) + 0.5 Octadecenoate (n-C18:1) + 0.02 Tetradecanoate (n-C14:0) + 0.05 Tetradecenoate (n-C14:1) in the cytosol. Phospholipase A phosphatidylcholine, encoded by pldA [b3821].
- 0.02 Acyl glycerophosphocholine + H2O -> Sn-Glycero-3-phosphocholine + H+ + 0.36 Hexadecanoate (n-C16:0) + 0.07 Hexadecenoate (n-C16:1) + 0.5 Octadecenoate (n-C18:1) + 0.02 Tetradecanoate (n-C14:0) + 0.05 Tetradecenoate (n-C14:1) in the cytosol. Lysophospholipase L acyl glycerophosphocholine, encoded by pldB [b3825].
- Sn-Glycero-3-phosphocholine + H2O -> Choline + Glycerol 3-phosphate + H+ in the cytosol. Glycerophosphodiester phosphodiesterase (Glycerophosphocholine) (EC 3.1.4.2, 3.1.4.46), encoded by glpQ [b2239].
- 0.02 Acyl glycerophosphocholine + 0.02 Phosphatidylglycerol (Ecoli) -> 0.02 Acyl phosphatidylglycerol Ecoli + Sn-Glycero-3-phosphocholine in the cytosol. Lysophospholipase L acyl transfer to phosphatidylglycerol, encoded by pldB [b3825].
- Sedoheptulose 7-phosphate -> D-Glycero-D-manno-heptose 7-phosphate in the cytosol. Sedoheptulose 7-phosphate isomerase (EC 5.3.1.28), encoded by gmhA [b0222].
- ATP + D-Glycero-D-manno-heptose 7-phosphate -> ADP + D-Glycero-D-manno-heptose 1,7-bisphosphate + H+ in the cytosol. D-glycero-D-manno-heptose 7-phosphate kinase, encoded by hldE [b3052].
- D-Glycero-D-manno-heptose 1,7-bisphosphate + H2O -> D-Glycero-D-manno-heptose 1-phosphate + Phosphate in the cytosol. D-glycero-D-manno-heptose 1,7-bisphosphate phosphatase, encoded by gmhB [b0200].
- ATP + D-Glycero-D-manno-heptose 1-phosphate + H+ -> ADP-D-glycero-D-manno-heptose + Diphosphate in the cytosol. D-glycero-D-manno-hepose 1-phosphate adenyltransferase (EC 2.7.7.70), encoded by hldE [b3052].
- ADP-D-glycero-D-manno-heptose -> ADP-L-glycero-D-manno-heptose in the cytosol. ADP-D-glycero-D-manno-heptose epimerase (EC 5.1.3.20), encoded by rfaD [b3619].
- UDPgalactose -> UDP-D-galacto-1,4-furanose in the cytosol. UDPgalactopyranose mutase (EC 5.4.99.9), encoded by glf [b2036].

Genes: aas, wzyE, wecA, rffM, rfaD, ddlA, ddlB, dgkA, lpxL, lpxM, lpxP, eutC, eutB, glmU, rfbA, rffH, galU, galF, fcl, glmS, murI, gmd, hldE, gmhB, glpQ, kdsB, kdsA, lpxB, pldB, waaJ, waaG, waaC, waaF, waaO, waaL, cpsB, suhB, waaA, mraY, glmM, pldA, gmhA, rffC, wecE, rfbC, rfbD, rfbB, rffG, lpxK, lpxD, murE, wecC, wecB, lpxA, murA, murG, murD, murC, murB, glf, ugd, murF, lpxC, ushA